Shigellosis - Salmonella enterica subsp. enterica serovar Typhimurium 138736
KEGG pathway seni05131
Organism: Salmonella enterica subsp. enterica serovar Typhimurium 138736 (Prokaryotes > Bacteria > Enterobacteria > Salmonella)
The steps and any description are KEGG's general ones. This genome's genes are matched to them by orthology.
Class: Human Diseases > Infectious disease: bacterial

Shigellosis, or bacillary dysentery, is an intestinal infection caused by Shigella, a genus of enterobacteria. Shigella are potential food-borne pathogens that are capable of colonizing the intestinal epithelium by exploiting epithelial-cell functions and circumventing the host innate immune response. During basolateral entry into the host-cell cytoplasm, Shigella deliver a subset of effectors into the host cells through the type III secretion system. The effectors induce membrane ruffling through the stimulation of the Rac1-WAVE-Arp2/3 pathway, enabling bacterial entry into the epithelial cells. During multiplication within the cells, Shigella secrete another subset of effectors. VirG induces actin polymerization at one pole of the bacteria, allowing the bacteria to spread intracellularly and to infect adjacent cells. OspF, OspG and IpaH(9.8) downregulate the production of proinflammatory cytokines such as IL-8, helping bacteria circumvent the innate immune response.

[Interactions and regulation (reference wiring, genes placed by orthology)]
* sopB activates 1-Phosphatidyl-1D-myo-inositol 5-phosphate.

[Genes]
* CY43_10320: flagellin [K02406]
* CY43_14490: flagellin [K02406]
* CY43_07155: type III secretion system needle protein SsaG [K03221]
* CY43_15005: type III secretion system needle complex protein PrgI [K03221]
* CY43_00100: fimbrial protein [K07345]
* CY43_00120: fimbrial protein [K07345]
* CY43_00890: fimbrial protein StiA [K07345]
* CY43_02025: fimbrial protein [K07345]
* CY43_18880: long polar fimbrial protein LpfE [K07345]
* CY43_18900: long polar fimbrial protein LpfA [K07345]
* CY43_23885: major fimbrial protein SthE [K07345]
* CY43_23905: fimbrial protein SthA [K07345]
* sopB (CY43_05575): inositol phosphatase [K13085; EC 3.1.3.78]
* CY43_15050: pathogenicity island 1 effector protein SipA [K13284]
* CY43_15065: pathogenicity island 1 effector protein SipB [K13285]
* CY43_15060: pathogenicity island 1 effector protein SipC [K13286]
* CY43_15055: cell invasion protein SipD [K13287]
* CY43_24165: type III effector phosphothreonine lyase [K13450; EC 4.2.3.-]
* CY43_15000: type III secretion system needle complex protein PrgJ [K22487]
